De Novo Triacylglycerol Biosynthesis TG(a-21:0/i-15:0/i-24:0) (SMP0106922, PW107963)

Organism: Rattus norvegicus
Category: Metabolic

Reactions and transport:
1. NADH + Dihydroxyacetone phosphate + Hydrogen Ion => NAD + Glycerol 3-phosphate; catalysed by Glycerol-3-phosphate dehydrogenase [NAD(+)], cytoplasmic (Gpd1l)
2. Anteisoheneicosanoyl-CoA + Glycerol 3-phosphate => Coenzyme A + LPA(a-21:0/0:0); catalysed by Glycerol-3-phosphate acyltransferase 2, mitochondrial (Gpat2)
3. Transport: LPA(a-21:0/0:0) [Mitochondrial Outer Membrane] => LPA(a-21:0/0:0) [Endoplasmic Reticulum Membrane]
4. Isopentadecanoyl-CoA + LPA(a-21:0/0:0) => Coenzyme A + PA(a-21:0/i-15:0); catalysed by 1-acylglycerol-3-phosphate O-acyltransferase 1
5. PA(a-21:0/i-15:0) + Water => DG(a-21:0/i-15:0/0:0) + Phosphate; catalysed by Lipin 2
6. Isotetracosanoyl-CoA + DG(a-21:0/i-15:0/0:0) => TG(a-21:0/i-15:0/i-24:0) + Coenzyme A; catalysed by Diacylglycerol O-acyltransferase (Dgat1)

Linked pathways:
Glycolysis via Dihydroxyacetone phosphate

Proteins:
Glycerol-3-phosphate dehydrogenase [NAD(+)] (Gpd1l, D3ZAP9); Glycerol-3-phosphate acyltransferase 2, mitochondrial (Gpat2, D3ZI76); 1-acylglycerol-3-phosphate O-acyltransferase 1; Lipin 2; Diacylglycerol O-acyltransferase 1 (Dgat1, Q9ERM3)

Metabolites:
Anteisoheneicosanoyl-CoA; Coenzyme A; DG(a-21:0/i-15:0/0:0); Dihydroxyacetone phosphate; Glycerol 3-phosphate; Hydrogen Ion; Isopentadecanoyl-CoA; Isotetracosanoyl-CoA; LPA(a-21:0/0:0); NAD; NADH; PA(a-21:0/i-15:0); Phosphate; TG(a-21:0/i-15:0/i-24:0); Water

Summary:
A triglyceride (TG, triacylglycerol, TAG, or triacylglyceride) is an ester derived from glycerol and three fatty acids. Triglycerides are the main constituents of body fat in humans and other animals, as well as vegetable fat. They are also present in the blood to enable the bidirectional transference of adipose fat and blood glucose from the liver, and are a major component of human skin oils (Wikipedia). De novo biosynthesis of triglycerides is also known as the phosphatidic acid pathway, and it is mainly associated with the liver and adipose tissue. All membrane-localized enzymes are coloured dark green in the image. First, dihydroxyacetone phosphate (or glycerone phosphate) from glycolysis is used by the cytosolic enzyme glycerol-3-phosphate dehydrogenase [NAD(+)] to synthesize sn-glycerol 3-phosphate. Second, the mitochondrial outer membrane enzyme glycerol-3-phosphate acyltransferase esterifies an acyl-group to the sn-1 position of sn-glycerol 3-phosphate to form 1-acyl-sn-glycerol 3-phosphate (lysophosphatidic acid or LPA). The next three steps are localized to the endoplasmic reticulum membrane. The enzyme 1-acyl-sn-glycerol-3-phosphate acyltransferase converts LPA into phosphatidic acid (1,2-diacyl-sn-glycerol 3-phosphate) by esterifying an acyl-group to the sn-2 position of the glycerol backbone. Next, magnesium-dependent phosphatidate phosphatase catalyzes the conversion of phosphatidic acid into diacylglycerol. Last, the enzyme diacylglycerol O-acyltransferase synthesizes triacylglycerol from diacylglycerol and a fatty acyl-CoA.